NAD metabolism in Homo sapiens
Subsystem of Treg_SpecificModel_matlab (HelikarLab/COMO), a genome-scale metabolic model of Homo sapiens. It holds 19 reactions and 23 genes.

reaction | equation | compartment | EC | gene rule | PMID
HMR_4263 | H2O + NAD+ → AMP + 2 H+ + Nicotinamide Ribotide | cytoplasm | 3.6.1.22 | NUDT12 | -
NMNATr | ATP + H+ + Nicotinamide Ribotide ⇌ NAD+ + Diphosphate | cytoplasm | 2.7.4.6 | NMNAT3 or NMNAT2 | -
r0527 | H2O + Nicotinamide Ribotide ⇌ Ammonium + Nicotinate D-Ribonucleotide | cytoplasm | 3.5.1.42 | - | -
Nicotinate-nucleotide adenylyltransferase | ATP + H+ + Nicotinate D-Ribonucleotide → Deamino-Nad+ + Diphosphate | cytoplasm | 2.7.7.18 | NMNAT3 or NMNAT2 or NMNAT1 | -
5'-nucleotidase | H2O + Nicotinate D-Ribonucleotide → Nicotinate D-Ribonucleoside + Orthophosphate | cytoplasm | 3.1.3.5 | NT5C2 or NT5C or NT5C1B or NT5C1A or NT5C3A or NT5E | -
Nicotinate D-ribonucleotide synthase (ATP) | ATP + Nicotinate D-Ribonucleoside → ADP + H+ + Nicotinate D-Ribonucleotide | cytoplasm | 2.7.4.6 | - | -
r0391 | Nicotinate D-Ribonucleotide + Diphosphate ⇌ H+ + Nicotinate + 5-Phospho-Alpha-D-Ribose 1-Diphosphate | cytoplasm | 2.4.2.11 | NAPRT or QPRT | -
Nucleotide phosphatase | H+ + Nicotinate + Alpha-D-Ribose 1-Phosphate → Nicotinate D-Ribonucleoside + Orthophosphate | cytoplasm | 2.4.2.1 | PNP | -
HMR_4270 | H2O + NADP+ → NAD+ + Orthophosphate | cytoplasm | 3.1.3.2 | ACP3 or ACP5 or ACP4 or ACP1 or PXYLP1 or ACP6 or ACP7 | -
NAD kinase | ATP + NAD+ → ADP + H+ + NADP+ | cytoplasm | 2.7.1.23 | NADK | -
NAD nucleosidase | H2O + NAD+ → Adenosine-5'-Diphosphate-Ribose + H+ + Nicotinamide | cytoplasm | 3.2.2.5 | - | -
Purine nucleoside phosphorylase | Orthophosphate + N-Ribosylnicotinamide ⇌ H+ + Nicotinamide + Alpha-D-Ribose 1-Phosphate | cytoplasm | 2.4.2, 2.4.2.1 | PNP | -
NAD nucleosidase,extracellular | H2O + NAD+ → Adenosine-5'-Diphosphate-Ribose + H+ + Nicotinamide | extracellular | 3.2.2.5 | CD38 | -
NADP nucleosidase | H2O + NADP+ → Adenosine-5'-Diphosphate-D-Ribose 2-Phosphate + H+ + Nicotinamide | cytoplasm | 3.2.2.6 | - | -
NADP nucleosidase,extracellular | H2O + NADP+ → Adenosine-5'-Diphosphate-D-Ribose 2-Phosphate + H+ + Nicotinamide | extracellular | 3.2.2.6 | CD38 | -
Nicotinamide nucleotide adenylyltransferase  mitochondrial | ATP + H+ + Nicotinamide Ribotide → NAD+ + Diphosphate | mitochondrion | 2.7.7.1 | NMNAT3 | -
Nicotinamide-nucleotide adenylyltransferase | ATP + H+ + Nicotinamide Ribotide → NAD+ + Diphosphate | nucleus | 2.7.7.1 | NMNAT1 | -
ATP:nicotinamide-nucleotide adenylyltransferase, nucleus | ATP + H+ + Nicotinate D-Ribonucleotide → Deamino-Nad+ + Diphosphate | nucleus | 2.7.7.18 | NMNAT1 | -
NAD(P) transhydrogenase | H+ [cytoplasm] + NADH [mitochondrion] + NADP+ [mitochondrion] → H+ [mitochondrion] + NAD+ [mitochondrion] + NADPH [mitochondrion] | several | 1.6.1.2 | NNT | -

Genes: NUDT12, ACP3, ACP5, ACP4, ACP1, PXYLP1, ACP6, ACP7, NADK, CD38, NMNAT3, NMNAT1, NMNAT2, PNP, NT5C2, NT5C, NT5C1B, NT5C1A, NT5C3A, NT5E, NAPRT, QPRT, NNT